Cardiolipin Biosynthesis CL(16:0/16:0/18:2(9Z,11Z)/20:0) (SMP0205965)

Organism: Homo sapiens
Category: Metabolic

Description
Cardiolipin (CL) is an important component of the inner mitochondrial membrane where it constitutes about 20% of the total lipid composition. It is essential for the optimal function of numerous enzymes that are involved in mitochondrial energy metabolism (Wikipedia). Cardiolipin biosynthesis occurs mainly in the mitochondria, but there also exists an alternative synthesis route for CDP-diacylglycerol that takes place in the endoplasmic reticulum. This second route may supplement this pathway. All membrane-localized enzymes are coloured dark green in the image. First, dihydroxyacetone phosphate (or glycerone phosphate) from glycolysis is used by the cytosolic enzyme glycerol-3-phosphate dehydrogenase [NAD(+)] to synthesize sn-glycerol 3-phosphate. Second, the mitochondrial outer membrane enzyme glycerol-3-phosphate acyltransferase esterifies an acyl-group to the sn-1 position of sn-glycerol 3-phosphate to form 1-acyl-sn-glycerol 3-phosphate (lysophosphatidic acid or LPA). Third, the enzyme 1-acyl-sn-glycerol-3-phosphate acyltransferase converts LPA into phosphatidic acid (PA or 1,2-diacyl-sn-glycerol 3-phosphate) by esterifying an acyl-group to the sn-2 position of the glycerol backbone. PA is then transferred to the inner mitochondrial membrane to continue cardiolipin synthesis. Fourth, magnesium-dependent phosphatidate cytidylyltransferase catalyzes the conversion of PA into CDP-diacylglycerol. Fifth, CDP-diacylglycerol--glycerol-3-phosphate 3-phosphatidyltransferase synthesizes phosphatidylglycerophosphate (PGP). Sixth, phosphatidylglycerophosphatase and protein-tyrosine phosphatase dephosphorylates PGP to form phosphatidylglycerol (PG). Last, cardiolipin synthase catalyzes the synthesis of cardiolipin by transferring a phosphatidyl group from a second CDP-diacylglycerol to PG. It requires a divalent metal cation cofactor.

References
PMID 16678169, PMID 21173190, PMID 22409430, PMID 18238778, PMID 16460752, PMID 24549054, PMID 7772607, PMID 14702039, PMID 17974005